Path2Models BMID000000141514: Phenylalanine metabolism
Organism: Sulfolobus islandicus (strain Y.G.57.14 / Yellowstone #1)
12 reactions and 21 genes.
The model assigns no subsystems; reactions are grouped by the KEGG pathway of their KEGG reaction, so a group may be only a fragment of its pathway. Arrows are two-way because the pipeline did not curate directions.

1. Phenylacetate:CoA ligase, EC 6.2.1.-, 6.2.1.30
   diphosphate(3-) + AMP + phenylacetyl-CoA(4-) ⇌ CoA + ATP + phenylacetate  (intracellular)
   Genes: YG5714_RS13985 or MetaCyc_GHF0_2963_MONOMER

2. 2-phenylacetamide amidohydrolase, EC 3.5.1.4
   H(+) + H2O + 2-phenylacetamide ⇌ H(+) + NH4(+) + phenylacetate  (intracellular)
   Genes: YG5714_RS01735

3. L-phenylalanine:NAD+ oxidoreductase (deaminating), EC 1.4.1.20, 1.4.1.9
   H2O + NAD(+) + L-phenylalanine ⇌ H(+) + NADH(2-) + NH4(+) + keto-phenylpyruvate  (intracellular)
   Genes: YG5714_RS06435 or hisC or YG5714_RS08530

4. trans-cinnamate,NADH:oxygen oxidoreductase (2,3-hydroxylating), EC 1.14.12.19
   H(+) + NADH(2-) + dioxygen + (2E)-3-phenylprop-2-enoate ⇌ (2E)-3-(cis-5,6-dihydroxycyclohexa-1,3-dien-1-yl)prop-2-enoate + NAD(+)  (intracellular)
   Genes: YG5714_RS03795

5. 3-phenylpropanoate,NADH:oxygen oxidoreductase (2,3-hydroxylating), EC 1.14.12.19
   H(+) + NADH(2-) + 3-phenylpropionate + dioxygen ⇌ 3-(cis-5,6-dihydroxycyclohexa-1,3-dienyl)propanoate + NAD(+)  (intracellular)
   Genes: YG5714_RS03795

6. (S)-3-hydroxyacyl-CoA:NAD+ oxidoreductase, EC 1.1.1.157, 1.1.1.35
   H(+) + NADH(2-) + 3-oxoadipyl-CoA(5-) ⇌ 3-hydroxyadipyl-CoA + NAD(+)  (intracellular)
   Genes: YG5714_RS12260 or YG5714_RS12675 or MetaCyc_GHF0_310_MONOMER or MetaCyc_GHF0_838_MONOMER or MetaCyc_GHF0_1549_MONOMER

7. acetaldehyde:NAD+ oxidoreductase (CoA-acetylating), EC 1.2.1.10
   H(+) + NADH(2-) + acetyl-CoA(4-) ⇌ CoA + acetaldehyde + NAD(+)  (intracellular)
   Genes: MetaCyc_GHF0_405_MONOMER or MetaCyc_GHF0_1061_MONOMER or MetaCyc_GHF0_2383_MONOMER or MetaCyc_GHF0_2471_MONOMER

8. Phenylethylalcohol:NAD+ oxidoreductase, EC 1.1.1.1, 1.1.1.90
   H(+) + NADH(2-) + phenylacetaldehyde ⇌ 2-phenylethanol + NAD(+)  (intracellular)
   Genes: MetaCyc_GHF0_293_MONOMER or MetaCyc_GHF0_1419_MONOMER

9. L-Phenylalanine:oxygen oxidoreductase (deaminating), EC 1.4.3.2
   H2O + dioxygen + L-phenylalanine ⇌ NH4(+) + keto-phenylpyruvate + hydrogen peroxide  (intracellular)
   Genes: YG5714_RS06435 or hisC or YG5714_RS08530

10. L-Phenylalanine:2-oxoglutarate aminotransferase, EC 2.6.1.1, 2.6.1.24, 2.6.1.42, 2.6.1.5, 2.6.1.57, 2.6.1.58, 2.6.1.60, 2.6.1.7, 2.6.1.9
   2-oxoglutarate + L-phenylalanine ⇌ keto-phenylpyruvate + L-glutamate  (intracellular)
   Genes: hisC or YG5714_RS08530 or YG5714_RS06435 or MetaCyc_GHF0_1363_MONOMER

11. L-phenylalanine:pyruvate aminotransferase, EC 2.6.1.58
   pyruvate + L-phenylalanine ⇌ keto-phenylpyruvate + L-alanine zwitterion  (intracellular)
   Genes: YG5714_RS06435 or hisC or YG5714_RS08530

12. R09840, EC 3.1.2.-
   H2O + phenylacetyl-CoA(4-) ⇌ H(+) + CoA + phenylacetate  (intracellular)
   Genes: YG5714_RS02150 or YG5714_RS14010